One subsystem of allWorkspace (diCenzo-Lab/011_2023_Soybean_FBA), a genome-scale metabolic model of an organism or community that the file does not name: 3 reactions and 3 genes.
The model file names no subsystems; reactions are grouped by the subsystem or pathway that their identifiers have in BiGG, VMH, KEGG or MetaCyc, so a group may be only a fragment of its pathway.

1. Bacteroid_AACOAR
   Bacteroid_MNXM162788 + Bacteroid_MNXM5 <=> Bacteroid_MNXM133 + 2 Bacteroid_MNXM1 + Bacteroid_MNXM6  (cytosol)
   Genes: Bacteroid_bll0225

2. Bacteroid_BDH
   Bacteroid_MNXM10 + Bacteroid_MNXM154 + Bacteroid_MNXM1 <=> Bacteroid_MNXM663 + Bacteroid_MNXM8  (cytosol)
   Genes: Bacteroid_blr1488

3. Bacteroid_HC3E
   Bacteroid_MNXM1 + Bacteroid_MNXM446 <=> Bacteroid_MNXM162788  (cytosol)
   Genes: Bacteroid_blr1160

Subsystem: bja00650